Path2Models BMID000000141622: Chloroalkane and chloroalkene degradation
Organism: Micromonospora aurantiaca (strain ATCC 27029 / DSM 43813 / JCM 10878 / NBRC 16125 / INA 9442)
9 reactions and 8 genes.
The model assigns no subsystems; reactions are grouped by the KEGG pathway of their KEGG reaction, so a group may be only a fragment of its pathway. Arrows are two-way because the pipeline did not curate directions.

1. Chloroacetic acid halidohydrolase, EC 3.8.1.10, 3.8.1.2, 3.8.1.3, 3.8.1.9
   H(+) + glycolate + Cl(-) <-> chloroacetate + H2O  (intracellular)
   Genes: Micau_2861

2. Chloroacetaldehyde:NAD+ oxidoreductase, EC 1.2.1.-, 1.2.1.3
   2 H(+) + NADH(2-) + chloroacetate <-> chloroacetaldehyde + H2O + NAD(+)  (intracellular)
   Genes: Micau_0975

3. trans-3-Chloro-2-propene-1-ol:NAD+ oxidoreductase, EC 1.1.1.1
   H(+) + NADH(2-) + trans-3-Chloroallyl aldehyde <-> 3-chloroprop-2-en-1-ol + NAD(+)  (intracellular)
   Genes: Micau_2032 or Micau_2280 or Micau_2389 or Micau_3246

4. cis-3-chloro-2-propene-1-ol:NAD+ oxidoreductase, EC 1.1.1.1
   H(+) + NADH(2-) + cis-3-Chloroallyl aldehyde <-> cis-3-chloroprop-2-en-1-ol + NAD(+)  (intracellular)
   Genes: Micau_2032 or Micau_2280 or Micau_2389 or Micau_3246

5. Formaldehyde:NAD+ oxidoreductase, EC 1.2.1.22, 1.2.1.24, 1.2.1.3, 1.2.1.32, 1.2.1.46, 1.5.1.12
   H2O + formaldehyde + NAD(+) <-> 2 H(+) + NADH(2-) + formate  (intracellular)
   Genes: Micau_0478

6. toluene dioxygenase, EC 1.14.12.11
   5 H(+) + 2 formate + 3 Cl(-) + NAD(+) <-> H(+) + NADH(2-) + trichloroethene + 2 H2O + dioxygen  (intracellular)
   Genes: Micau_4316

7. toluene dioxygenase, EC 1.14.12.11
   4 H(+) + 3 Cl(-) + glyoxylate + NAD(+) <-> H(+) + NADH(2-) + trichloroethene + H2O + dioxygen  (intracellular)
   Genes: Micau_4316

8. R05237, EC 1.2.1.3
   H2O + trans-3-Chloroallyl aldehyde <-> 2 H(+) + 3-chloroacrylate  (intracellular)
   Genes: Micau_0975

9. R05238, EC 1.2.1.3
   H2O + cis-3-Chloroallyl aldehyde <-> 2 H(+) + cis-3-Chloroacrylic acid  (intracellular)
   Genes: Micau_0975